BiGGr 562_58215: Exchange and demand reactions
Organism: Escherichia coli (genome 562.58215)
337 reactions.

Boundary reactions, extracellular space, both ways: hydrogenphosphate; carbon dioxide; iron(3+); hydron; manganese(2+); iron(2+); D-glucopyranose; zinc(2+); magnesium(2+); cob(I)alamin(1-); calcium(2+); nickel(2+); copper(2+); selenate; cobalt(2+); water; molybdate; sulfate; ammonium; potassium(1+); sodium(1+); chloride; dioxygen; tungstate; selenite(2-).
Boundary reactions, extracellular space, leaves the system: L-methionine; L-methionine (S)-S-oxide; N-acetyl-D-glucosamine; cellobiose; (R)-carnitine; hypoxanthine; L-isoleucine zwitterion; choline; (S)-lactate; L-leucine zwitterion; D-gluconate; nitrate; L-ornithinium(1+); L-glutamine; L-proline; glycerol; D-mannopyranose; adenine; gamma-aminobutyric acid; acetate; 2-oxoglutarate(2-); L-alanine; L-argininium(1+); L-aspartate(1-); pyruvate; succinate(2-); thymidine; D-ribofuranose; L-tyrosine; cytidine; 2'-deoxycytidine; fumarate(2-); D-glucitol; L-glutamate(1-); guanine; biotinate; 1,4-butanediammonium; spermidine(3+); thymine; xanthosine; 1-(5-hydroxy-2-oxo-2,3-dihydroimidazol-4-yl)urea; uracil; L-valine zwitterion; 7H-xanthine; 2'-deoxyguanosine; aldehydo-L-arabinose; beta-D-fructofuranose; alpha-D-galactose; D-xylopyranose; 2'-deoxyuridine; formate; glycine; dihydrogen; L-lysinium(1+); L-serine; thiamine(1+); L-tryptophan zwitterion; 2'-deoxyinosine; FMN; glutathione disulfide(2-); trimethylamine N-oxide; acetaldehyde; melibiose; sucrose; alpha,alpha-trehalose; palmitoleate; (R)-lactate; myristoleate; hydrogen sulfide; glutathionate(1-); meso-2,6-diaminopimelic acid dizwitterion; N-acetyl-beta-neuraminate; adenosine 5'-monophosphate(2-); dihydroxyacetone; alpha-L-fucose; D-Methionine; L-tartrate(2-); taurine; Maltopentaose; D-glyceraldehyde; D-glucopyranuronate; NMN(-); carbamimidic acid; beta-D-fructofuranose 6-phosphate(2-); L-rhamnopyranose; tetradecanoate; glycolate; D-glucopyranose 6-phosphate(2-); 2-dehydro-3-deoxy-D-gluconate; S-methyl-L-methionine; galactarate(2-); L-idonate; 3H-indole; trans-3-coumarate; acetoacetate; N-acetyl-D-mannosamine; aldehydo-D-galacturonate; adenosine; inosine; sn-glycerol 3-phosphate(2-); butyrate; lactose; octadecanoate; nicotinate; 2'-deoxyadenosine; D-serine; alpha-D-glucosamine 6-phosphate(1-); cadaverine(2+); oleate; cyanate; D-galactonate; glycine betaine; sulfite; L-ascorbic acid; beta-alanine; agmatinium(2+); myo-inositol hexakisphosphate(12-); hydrogenphosphite; hexanoate; L-lyxopyranose; N-Acetylmuramate; decanoate; aldehydo-D-allose; octanoate; 4-(trimethylammonio)butanoate; L-xylulose; GDP(3-); GTP(4-); trimethylammonium; D-fructofuranuronate; Maltotriose; cobinamide; Aerobactin; Coprogen; methane; cobamamide; propionate; nitric oxide; Flavin adenine dinucleotide oxidized; methanol; Fe(III)dicitrate; Fe(III)hydroxamate; Ferrichrome; Fe-enterobactin; Generic ferrioxamine-Fe-III; 3'-AMP(2-); guanosine 3'-monophosphate(2-); 3'-UMP(2-); D-glycerate; (enterobacterial common antigen)x4 core oligosaccharide lipid A.
Boundary reactions, extracellular space, leaves the system: (R)-malate(2-); mercury(2+); ferroheme b(2-); methanesulfonate; 2',3'-cyclic AMP(1-); 2',3'-cyclic GMP(1-); 2',3'-cyclic UMP(1-); sulfonatoacetate; butane-1-sulfonate; ethanesulfonate; tyraminium; IMP(2-); Fe(III)hydoxamate, unloaded; 2,3-diaminopropionate; cadmium(2+); enterobactin; Ferrichrome minus Fe(III); L-cysteinylglycine zwitterion; N,N'-diacetylchitobiose; guanosine 5'-monophosphate(2-); hydrogen peroxide; uridine 5'-monophosphate(2-); pyridoxaminium(1+); fructosyllysine(1+); Phosphoethanolamine KDO(2)-lipid (A); Hepta-acylated core oligosaccharide lipid A (E. coli); ethanolaminium(1+); hexadecanoate; D-glucarate(2-); D-alanine; D-mannitol; maltose; (R)-pantothenate; L-asparagine; citrate(3-); (S)-malate(2-); nitrite; 2-ammonio-2-deoxy-D-glucopyranose; myo-inositol; L-phenylalanine zwitterion; L-threonine zwitterion; uridine; dodecanoate; D-ribofuranose 5-phosphate(2-); glycerol 2-phosphate(2-); Hepta-acylated KDO(2)-lipid (A); cytidine 5'-monophosphate(2-); Maltohexaose; cytosine; ethanol; glycerophosphatidylethanolamine; phenylacetaldehyde; L-histidine zwitterion; dimethyl sulfoxide; (S)-propane-1,2-diol; 3-phenylpropionate; N-acetyl-alpha-D-glucosamine 1-phosphate(2-); galactitol; 1-phosphonato-alpha-D-glucuronate(3-); O-phosphonato-L-threonine(2-); formaldehyde; pyridoxine; N-acetyl-alpha-D-galactosamine; sulfur dioxide; dimethyl sulfide; N-acetyl-alpha-D-galactosamine 1-phosphate(2-); hydrogen cyanide; O(4)-phosphonatotyrosine(2-); UDP-N-acetyl-alpha-D-glucosamine(2-); UDP-N-acetyl-alpha-D-galactosamine(2-); UDP-alpha-D-glucose(2-); UDP-alpha-D-galactose(2-); UDP-alpha-D-glucuronate(3-); 1,4-alpha-D-glucan; O-phosphonato-L-serine(2-); 5'-xanthylate(2-); 2'-deoxyadenosine 5'-monophosphate(2-); 2'-deoxyinosine 5'-phosphate(2-); isethionate; arsenite(3-); thiocyanate; Ferric 2,3-dihydroxybenzoylserine; Ferroxamine minus Fe(3); choline alfoscerate; sn-glycero-3-phosphoglycerol(1-); 1-(sn-glycero-3-O-phosphonato)-1D-myo-inositol; sn-glycero-3-phosphoserine(1-); 2-phenylethanaminium; 3,4-dihydroxyphenylacetaldehyde; L-cysteine zwitterion; guanosine; orotate; 2-(alpha-D-mannosyl)-D-glycerate; L-methionine (R)-S-oxide; 2'-deoxyguanosine 5'-monophosphate(2-); (4-hydroxyphenyl)acetaldehyde; 3-(3-hydroxyphenyl)propanoate; alpha-D-mannose 6-phosphate(2-); Thiosulfate; dinitrogen oxide; Maltotetraose; D-alanyl-D-alanine zwitterion; dTMP(2-); (R)-lipoic acid; pyridoxal; D-glucopyranose 1-phosphate(2-); L-prolinylglycine zwitterion; beta-D-galactose; dUMP(2-); (R)-propane-1,2-diol; superoxide; alpha-D-galactose 1-phosphate(2-); 2'-deoxycytosine 5'-monophosphate(2-); 2',3'-cyclic CMP(1-); 3'-CMP(2-); 7H-purine-2,6,8-triol; shikimate; Coprogen unloaded (no Fe(III)); silver(1+); D-cysteine zwitterion; O-acetyl-L-serine; copper(1+); aerobactinate(3-); dopaminium(1+); D-tartrate(2-); L-galactonate; L-homoserine; (S)-carnitine; L-alanine-D-glutamate-meso-2,6-diaminoheptanedioate-D-alanine; 5-dehydro-D-gluconate; L-alanine-D-glutamate-meso-2,6-diaminoheptanedioate; psicosyllysine(1+); N-Acetyl-D-glucosamine(anhydrous)N-Acetylmuramic acid; propanal; L-alanyl-D-glutamate(1-); S-methyl-5-thio-D-ribofuranose; L-alanyl-L-glutamate(1-); tetracycline zwitterion; minocycline zwitterion; hydroquinone O-beta-D-glucopyranoside; D-xylonate; (2R,4S)-2-methyltetrahydrofuran-2,3,3,4-tetrol; doxorubicin; 3-sulfopropanediol(1-); caesium(1+); Fusidic acid; methylphosphonate(1-); chloramphenicol; novobiocin; 2-deoxy-D-glucopyranose.
Boundary reactions, extracellular space, leaves the system: 6-sulfo-alpha-D-quinovose(1-); N-(4-aminobenzoyl)-L-glutamate; rifampicin; 1-O-methyl-Beta-D-glucuronate; (-)-quinic acid; 3-hydroxypropionate.
Boundary reactions, cytosol, leaves the system: S-adenosyl-4-methylthio-2-oxobutanoate; 5-deoxy-D-ribose; oxamate; ammonioacetaldehyde; p-cresol; (2R,4S)-2-methyltetrahydrofuran-2,3,3,4-tetrol.